Reactions with no subsystem in Borrelia crocidurae str. Achema
Subsystem of 1155096.3 (emmamglass/PATHGENN), a genome-scale metabolic model of Borrelia crocidurae str. Achema. It holds 21 reactions and 29 genes.
The model names genes by KEGG entries, such as bcw:Q7M_675. These are probably homologs, not this organism's own genes.

1. N-Acetylmuramoyl-Ala amidohydrolase (rxn02875_c), EC 3.5.1.28
   N-Acetylmuramoyl-Ala + H2O <=> N-Acetyl-D-muramoate + L-Alanine  (cytosol)
   Genes: bcw:Q7M_675 or elm:ELI_3850 or bane:N187_03080

2. ATP:adenylylsulfate 3'-phosphotransferase (rxn03372_c), EC 2.7.1.25
   Adenylylselenate + ATP <=> 3'-Phosphoadenylylselenate + ADP + H+  (cytosol)
   Genes: fsi:Flexsi_0312 or aar:Acear_2132 or rpd:RPD_1153 or aol:S58_11700 or ahu:A6A40_03165

3. Monocarboxylic acid amide amidohydrolase (rxn06522_c), EC 3.5.1.4
   Monocarboxylic acid amide + H2O <=> Carboxylic acid + NH3  (cytosol)
   Genes: lagg:B0E33_10030

4. Acylphosphatase (rxn34191_c), EC 3.6.1.7
   H2O + 1,3-Bisphospho-D-glycerate => 3-Phosphoglycerate + Phosphate + H+  (cytosol)
   Genes: bdu:BDU_13012

5. Atp:L-Selenomethione S-Adenosyltransferase (rxn03264_c), EC 2.5.1.6
   H2O + ATP + Selenomethionine <=> Se-Adenosylselenomethionine + Phosphate + PPi + H+  (cytosol)
   Genes: bcw:Q7M_383

6. 3'(2'),5'-BISPHOSPHATE-NUCLEOTIDASE-RXN (rxn32810_c), EC 3.1.3.7
   H2O + Adenosine 3-5-bisphosphate => Phosphate + AMP  (cytosol)
   Genes: bcw:Q7M_627 or dal:Dalk_2742 or kst:KSMBR1_2007

7. Pled (rxn26310_c), EC 2.7.7.65
   2 GTP <=> 2 PPi + 2 H+ + cdiGMP  (cytosol)
   Genes: acp:A2cp1_2585 or hahe:ENC22_03535 or ade:Adeh_1368

8. Phosphodiesterase (Misleading) (rxn26073_c), EC 3.1.4.52
   cdiGMP + H2O <=> 5'-Phosphoguanylyl(3'->5')guanosine + H+  (cytosol)
   Genes: mad:HP15_p187g91 or psm:PSM_A1198 or salh:HMF8227_02526 or kna:B0W47_00965

9. tRNA-guanine:queuine tRNA-ribosyltransferase (rxn06485_c), EC 2.4.2.29
   Base Q + tRNA guanine <=> tRNA queuine + Guanine  (cytosol)
   Genes: bcw:Q7M_824 or psf:PSE_3210

10. tRNA containing 5-carboxymethylaminomethyl-2-thiouridine:oxygenoxidoreductase (rxn13976_c), EC 1.5.3.-
   tRNA containing cnm5s2U + H2O + O2 <=> H2O2 + Glyoxalate + tRNA containing 5-aminomethyl-2-thiouridine  (cytosol)
   Genes: mme:Marme_3004

11. S-adenosyl-L-methionine:tRNA 5-methylaminomethyl-2-thiouridinemethyltransferase (rxn14216_c), EC 2.1.1.61
   tRNA containing 5-aminomethyl-2-thiouridine + S-Adenosyl-L-methionine <=> tRNA containing 5-methylaminomethyl-2-thiouridylate + S-Adenosyl-homocysteine + H+  (cytosol)
   Genes: mme:Marme_3004

12. precorrin-6Y C5,15-methyltransferase (decarboxylating) (rxn04051_c), EC 2.1.1.132
   Cobalt-precorrin 6B + 2 S-Adenosyl-L-methionine <=> Cobalt-precorrin 8 + CO2 + 2 S-Adenosyl-homocysteine + H+  (cytosol)
   Genes: mig:Metig_1024

13. Glucose 6-Phosphate Dehydrogenase (G6P-A) (rxn35355_c), EC 1.1.1.49
   NADP + 6-O-phosphonato-alpha-D-glucopyranose <=> NADPH + H+ + 6-phospho-D-glucono-1-5-lactone  (cytosol)
   Genes: bcw:Q7M_645

14. ATP:N-acetyl-D-glucosamine 1-phosphotransferase (rxn15882_c), EC 2.7.1.162
   ATP + N-Acetyl-beta-D-glucosamine <=> 2-acetamido-2-deoxy-1-O-phosphonato-alpha-D-glucopyranose + ADP + H+  (cytosol)
   Genes: rva:Rvan_3095

15. [enzyme]-S-sulfanylcysteine:tRNA-uridine sulfurtransferase(ATP-hydrolysing) (rxn14132_c), EC 2.8.1.4
   tRNA uridine + C15812 + ATP <=> tRNA containing s2U + C15811 + PPi + AMP  (cytosol)
   Genes: bcw:Q7M_691

16. CTP:tRNA cytidylyltransferase (rxn16221_c), EC 2.7.7.72
   tRNA with a 3' cytidine + CTP <=> tRNA with a 3' CC + PPi + H+  (cytosol)
   Genes: bcw:Q7M_715

17. ATP:tRNA adenylyltransferase (rxn16223_c), EC 2.7.7.72
   tRNA with a 3' CC + ATP <=> tRNA with a 3' CCA end + PPi + H+  (cytosol)
   Genes: bcw:Q7M_715

18. Biomass Reaction (biomass_GmNeg)
   0.4 Protein biosynthesis + 0.15 RNA transcription + 0.05 DNA replication + 0.05 Lipid + 0.2 Cofactor Pool + 20 H2O + 20 ATP => Biomass + 20 ADP + 20 Phosphate  (cytosol)

19. rxn46745_c, EC 1.16.3.3
   4 H2O + 2 O2 + 4 Mn2+ => 4 Manganese(IV) oxide + 8 H+  (cytosol)

20. L-aspartate:NAD+ oxidoreductase (deaminating) (rxn04952_c), EC 1.4.1.21
   H2O + NAD + L-Aspartate => NADH + NH3 + Oxaloacetate + H+  (cytosol)

21. Lumped reaction for synthesis of pime (rxn10008_c)
   2 H2O + Pyruvate + Oxaloacetate + H+ => Pimelate + 3 O2  (cytosol)